Cyanoamino acid metabolism - Synechococcus sp. NIES-970
KEGG pathway synn00460
Organism: Synechococcus sp. NIES-970 (Prokaryotes > Bacteria > Cyanobacteriota > Picosynechococcus)
Genes are placed on KEGG's reference pathway by orthology. The organism may not use every step.
Only part of this genome's gene assignments is listed here.
Class: Metabolism > Metabolism of other amino acids

Reactions:
alpha-Aminopropiononitrile => Alanine. alpha-Aminopropiononitrile + 2 H2O <=> Alanine + Ammonia (R03542, EC 3.5.5.1). Catalysed by nitrilase: NIES970_28770.
gamma-Amino-gamma-cyanobutanoate => Glutamate. gamma-Amino-gamma-cyanobutanoate + 2 H2O <=> Glutamate + Ammonia (R01887, EC 3.5.5.1). Catalysed by nitrilase: NIES970_28770.
L-Asparagine => L-Aspartate. L-Asparagine + H2O <=> L-Aspartate + Ammonia (R00485, EC 3.5.1.1). Catalysed by L-asparaginase: NIES970_09050; L-asparaginase / beta-aspartyl-peptidase: NIES970_07040.
Dhurrin => (S)-4-Hydroxymandelonitrile. Dhurrin + H2O <=> (S)-4-Hydroxymandelonitrile + beta-D-Glucose (R10035, EC 3.2.1.21). Catalysed by beta-glucosidase: NIES970_03670.
Glycine <=> L-Serine. 5,10-Methylenetetrahydrofolate + Glycine + H2O <=> Tetrahydrofolate + L-Serine (R00945, EC 2.1.2.1). Catalysed by glycine hydroxymethyltransferase: glyA (NIES970_04630).
Prunasin => Mandelonitrile. Prunasin + H2O <=> Mandelonitrile + D-Glucose (R02558, EC 3.2.1.21). Catalysed by beta-glucosidase: NIES970_03670.
Amygdalin => Prunasin. Prunasin + D-Glucose <=> Amygdalin + H2O (R02985, EC 3.2.1.21). Catalysed by beta-glucosidase: NIES970_03670.
Lotaustralin => (2R)-2-Hydroxy-2-methylbutanenitrile. Lotaustralin + H2O <=> (2R)-2-Hydroxy-2-methylbutanenitrile + beta-D-Glucose (R10039, EC 3.2.1.21). Catalysed by beta-glucosidase: NIES970_03670.
Linamarin => Acetone cyanohydrin. Linamarin + H2O <=> Acetone cyanohydrin + beta-D-Glucose (R10040, EC 3.2.1.21). Catalysed by beta-glucosidase: NIES970_03670.
